PC (cumbof/muODE): L-tyrosine degradation II
Organism: an organism or community that the file does not name
12 reactions and 1 gene.

- L-Tyrosine + 4-methylthio 2-oxobutyrate <-> L-Methionine + p-hydroxyphenylpyruvate in the cytosol. methionine aminotransferase (EC 2.6.1.1, 2.6.1.57, 2.6.1.5, 2.6.1.27), encoded by CP102288_1_16.
- L-Glutamate + 4-methylthio 2-oxobutyrate <-> 2-Oxoglutarate + L-Methionine in the cytosol. 2-keto-4-methylthiobutyrate transamination (EC 2.6.1.1, 2.6.1.57, 2.6.1.27), encoded by CP102288_1_16.
- 2-Oxoglutarate + L-Aspartate <-> L-Glutamate + Oxaloacetate in the cytosol. L-Aspartate:2-oxoglutarate aminotransferase (EC 2.6.1.1, 2.6.1.57, 2.6.1.27), encoded by CP102288_1_16.
- 2-Oxoglutarate + L-Tryptophan <-> L-Glutamate + Indolepyruvate in the cytosol. L-Tryptophan:2-oxoglutarate aminotransferase (EC 2.6.1.1, 2.6.1.57, 2.6.1.27), encoded by CP102288_1_16.
- 2-Oxoglutarate + L-Phenylalanine <-> L-Glutamate + Phenylpyruvate in the cytosol. L-Phenylalanine:2-oxoglutarate aminotransferase (EC 2.6.1.1, 2.6.1.57, 2.6.1.27), encoded by CP102288_1_16.
- 2-Oxoglutarate + L-Tyrosine <-> L-Glutamate + p-hydroxyphenylpyruvate in the cytosol. L-Tyrosine:2-oxoglutarate aminotransferase (EC 2.6.1.1, 2.6.1.57, 2.6.1.27), encoded by CP102288_1_16.
- 2-Oxoglutarate + L-Cysteine <-> L-Glutamate + Mercaptopyruvate in the cytosol. L-Cysteine:2-oxoglutarate aminotransferase (EC 2.6.1.1, 2.6.1.57, 2.6.1.27), encoded by CP102288_1_16.
- 2-Oxoglutarate + L-Cysteate <-> L-Glutamate + 3-Sulfopyruvate in the cytosol. L-Cysteate:2-oxoglutarate aminotransferase (EC 2.6.1.1, 2.6.1.57, 2.6.1.27), encoded by CP102288_1_16.
- 2-Oxoglutarate + 3-Sulfinoalanine <-> L-Glutamate + 3-Sulfinopyruvate in the cytosol. 3-Sulfino-L-alanine:2-oxoglutarate aminotransferase (EC 2.6.1.1, 2.6.1.57, 2.6.1.27), encoded by CP102288_1_16.
- 2-Oxoglutarate + 5-Hydroxy-L-tryptophan <-> L-Glutamate + 5-Hydroxyindolepyruvate in the cytosol. 5-Hydroxy-L-tryptophan:2-oxoglutarate aminotransferase (EC 2.6.1.1, 2.6.1.57, 2.6.1.27), encoded by CP102288_1_16.
- 2-Oxoglutarate + (2S,4R)-2-amino-4-hydroxypentanedioate <-> L-Glutamate + (2R)-2-hydroxy-4-oxopentanedioate in the cytosol. L-erythro-4-Hydroxyglutamate:2-oxoglutarate aminotransferase (EC 2.6.1.1, 2.6.1.57, 2.6.1.27), encoded by CP102288_1_16.
- Oxaloacetate + Pretyrosine <-> L-Aspartate + Prephenate in the cytosol. L-arogenate:2-oxoglutarate aminotransferase (EC 2.6.1.1, 2.6.1.57, 2.6.1.27), encoded by CP102288_1_16.